One subsystem of Generated by homology with MetaCyc database (JunGeng/Microbiota-D3), a genome-scale metabolic model of Streptococcus sp. oral taxon 071 str. 73H25AP: 3 reactions and 3 genes.

reaction | equation | compartment | EC | gene rule | PMID
dTMP synthase;thymidylate synthase;5,10-methylenetetrahydrofolate:dUMP C-methyltransferase | dUMP + (-)CH2H4folate → DIHYDROFOLATE-GLU-N + dTMP | system | 2.1.1.45 | WP_000158633.1 | -
thymidylate kinase;dTMP kinase | ATP + dTMP → ADP + dTDP | system | 2.7.4.12, 2.7.4.13, 2.7.4.9 | WP_000033375.1 | -
dTDP kinase | ATP + dTDP → ADP + dTTP | system | 2.7.4.6 | WP_000438306.1 | -

Subsystem: pyrimidine deoxyribonucleotides de novo biosynthesis II